# Citrate cycle (TCA cycle) - Trypanosoma brucei gambiense
KEGG pathway tbg00020
Organism: Trypanosoma brucei gambiense (Eukaryotes > Protists > Euglenozoa > Kinetoplasts)
Projected from a reference pathway through KEGG orthologs, so not all of it need apply to this organism.
Class: Metabolism > Carbohydrate metabolism

The citrate cycle (TCA cycle, Krebs cycle) is an important aerobic pathway for the final steps of the oxidation of carbohydrates and fatty acids. The cycle starts with acetyl-CoA, the activated form of acetate, derived from glycolysis and pyruvate oxidation for carbohydrates and from beta oxidation of fatty acids. The two-carbon acetyl group in acetyl-CoA is transferred to the four-carbon compound of oxaloacetate to form the six-carbon compound of citrate. In a series of reactions two carbons in citrate are oxidized to CO2 and the reaction pathway supplies NADH for use in the oxidative phosphorylation and other metabolic processes. The pathway also supplies important precursor metabolites including 2-oxoglutarate. At the end of the cycle the remaining four-carbon part is transformed back to oxaloacetate. According to the genome sequence data, many organisms seem to lack genes for the full cycle, but contain genes for specific segments.

Citrate cycle, first carbon oxidation, oxaloacetate => 2-oxoglutarate (module M00010, complete in this genome):
(1) Oxaloacetate + Acetyl-CoA <=> Citrate. Citrate + CoA <=> Acetyl-CoA + H2O + Oxaloacetate (R00351, EC 2.3.3.1). Catalysed by citrate synthase: TbgDal_X16220.
(2) Citrate <=> Isocitrate. Citrate <=> cis-Aconitate + H2O (R01325, EC 4.2.1.3). Catalysed by aconitate hydratase: TbgDal_X17200. Then: Isocitrate <=> cis-Aconitate + H2O (R01900, EC 4.2.1.3). Catalysed by aconitate hydratase: TbgDal_X17200. Alternatively: Citrate <=> Isocitrate (R01324, EC 4.2.1.3). Catalysed by aconitate hydratase: TbgDal_X17200.
(3) Isocitrate => 2-Oxoglutarate. Isocitrate + NADP+ <=> Oxalosuccinate + NADPH + H+ (R01899, EC 1.1.1.42). Catalysed by isocitrate dehydrogenase: TbgDal_VIII3420, TbgDal_XI950. Then: Oxalosuccinate <=> 2-Oxoglutarate + CO2 (R00268, EC 1.1.1.42). Catalysed by isocitrate dehydrogenase: TbgDal_VIII3420, TbgDal_XI950. Alternatively: Isocitrate + NADP+ <=> 2-Oxoglutarate + CO2 + NADPH + H+ (R00267, EC 1.1.1.42). Catalysed by isocitrate dehydrogenase: TbgDal_VIII3420, TbgDal_XI950.

Pyruvate oxidation, pyruvate => acetyl-CoA (module M00307, complete in this genome):
(1) Pyruvate + Thiamin diphosphate => 2-(alpha-Hydroxyethyl)thiamine diphosphate. Pyruvate + Thiamin diphosphate <=> 2-(alpha-Hydroxyethyl)thiamine diphosphate + CO2 (R00014, EC 1.2.4.1). Catalysed by pyruvate dehydrogenase E1 component subunit alpha: TbgDal_X15320; pyruvate dehydrogenase E1 component subunit beta: TbgDal_III1650.
(2) 2-(alpha-Hydroxyethyl)thiamine diphosphate + Enzyme N6-(lipoyl)lysine <=> [Dihydrolipoyllysine-residue acetyltransferase] S-acetyldihydrolipoyllysine + Thiamin diphosphate (R03270, EC 1.2.4.1). Catalysed by pyruvate dehydrogenase E1 component subunit alpha: TbgDal_X15320; pyruvate dehydrogenase E1 component subunit beta: TbgDal_III1650.
(3) [Dihydrolipoyllysine-residue acetyltransferase] S-acetyldihydrolipoyllysine <=> Acetyl-CoA + Enzyme N6-(dihydrolipoyl)lysine. Acetyl-CoA + Enzyme N6-(dihydrolipoyl)lysine <=> CoA + [Dihydrolipoyllysine-residue acetyltransferase] S-acetyldihydrolipoyllysine (R02569, EC 2.3.1.12). Catalysed by pyruvate dehydrogenase E2 component (dihydrolipoyllysine-residue acetyltransferase): TbgDal_X2850, TbgDal_X9270.
- Alternative to steps 1-3: Pyruvate => Acetyl-CoA. Pyruvate + CoA + NAD+ <=> Acetyl-CoA + CO2 + NADH + H+ (R00209, EC 1.2.1.104). Catalysed by pyruvate dehydrogenase E1 component subunit alpha: TbgDal_X15320; pyruvate dehydrogenase E1 component subunit beta: TbgDal_III1650; dihydrolipoyl dehydrogenase: TbgDal_III4790, TbgDal_IV5230, TbgDal_VIII7640, TbgDal_XI18870; pyruvate dehydrogenase E2 component (dihydrolipoyllysine-residue acetyltransferase): TbgDal_X2850, TbgDal_X9270.
(4) Enzyme N6-(dihydrolipoyl)lysine <=> Enzyme N6-(lipoyl)lysine. Enzyme N6-(dihydrolipoyl)lysine + NAD+ <=> Enzyme N6-(lipoyl)lysine + NADH + H+ (R07618, EC 1.8.1.4). Catalysed by dihydrolipoyl dehydrogenase: TbgDal_III4790, TbgDal_IV5230, TbgDal_VIII7640, TbgDal_XI18870.

Citrate cycle (TCA cycle, Krebs cycle) (module M00009, partly present):
(1) Acetyl-CoA + Oxaloacetate <=> Citrate. Reaction R00351 (TbgDal_X16220), as in step 1 of module M00010.
(2) Citrate <=> Isocitrate. Reaction R01325 (TbgDal_X17200), as in step 2 of module M00010. Then: Reaction R01900 (TbgDal_X17200), as in step 2 of module M00010. Alternatively: Reaction R01324 (TbgDal_X17200), as in step 2 of module M00010.
(3) Isocitrate => 2-Oxoglutarate. Reaction R01899 (TbgDal_VIII3420, TbgDal_XI950), as in step 3 of module M00010. Then: Reaction R00268 (TbgDal_VIII3420, TbgDal_XI950), as in step 3 of module M00010. Alternatively: Reaction R00267 (TbgDal_VIII3420, TbgDal_XI950), as in step 3 of module M00010.
(4) 2-Oxoglutarate + Enzyme N6-(lipoyl)lysine => [Dihydrolipoyllysine-residue succinyltransferase] S-succinyldihydrolipoyllysine. 2-Oxoglutarate + Thiamin diphosphate <=> 3-Carboxy-1-hydroxypropyl-ThPP + CO2 (R00621, EC 1.2.4.2). Catalysed by 2-oxoglutarate dehydrogenase E1 component: TbgDal_XI11200, TbgDal_XI1540. Then: 3-Carboxy-1-hydroxypropyl-ThPP + Enzyme N6-(lipoyl)lysine <=> [Dihydrolipoyllysine-residue succinyltransferase] S-succinyldihydrolipoyllysine + Thiamin diphosphate (R03316, EC 1.2.4.2). Catalysed by 2-oxoglutarate dehydrogenase E1 component: TbgDal_XI11200, TbgDal_XI1540. Alternatively: 2-Oxoglutarate + Enzyme N6-(lipoyl)lysine <=> [Dihydrolipoyllysine-residue succinyltransferase] S-succinyldihydrolipoyllysine + CO2 (R01700, EC 1.2.4.2). Catalysed by 2-oxoglutarate dehydrogenase E1 component: TbgDal_XI11200, TbgDal_XI1540.
(5) [Dihydrolipoyllysine-residue succinyltransferase] S-succinyldihydrolipoyllysine <=> Succinyl-CoA + Enzyme N6-(dihydrolipoyl)lysine. Succinyl-CoA + Enzyme N6-(dihydrolipoyl)lysine <=> CoA + [Dihydrolipoyllysine-residue succinyltransferase] S-succinyldihydrolipoyllysine (R02570, EC 2.3.1.61). Catalysed by 2-oxoglutarate dehydrogenase E2 component (dihydrolipoamide succinyltransferase): TbgDal_XI13100.
(6) Enzyme N6-(dihydrolipoyl)lysine <=> Enzyme N6-(lipoyl)lysine. Reaction R07618 (TbgDal_III4790, TbgDal_IV5230, TbgDal_VIII7640, TbgDal_XI18870), as in step 4 of module M00307.
(7) Succinyl-CoA <=> Succinate. GTP + Succinate + CoA <=> GDP + Orthophosphate + Succinyl-CoA (R00432, EC 6.2.1.4). Catalysed by succinyl-CoA synthetase alpha subunit: TbgDal_III2200; succinyl-CoA synthetase beta subunit: TbgDal_X9090. Alternatively: ITP + Succinate + CoA <=> IDP + Orthophosphate + Succinyl-CoA (R00727, EC 6.2.1.4). Catalysed by succinyl-CoA synthetase alpha subunit: TbgDal_III2200; succinyl-CoA synthetase beta subunit: TbgDal_X9090.
(8) Succinate <=> Fumarate. Quinone + Succinate <=> Hydroquinone + Fumarate (R02164, EC 1.3.5.1). Catalysed by succinate dehydrogenase (ubiquinone) flavoprotein subunit: TbgDal_VIII6750; succinate dehydrogenase (ubiquinone) iron-sulfur subunit: TbgDal_IX3110.
(9) Fumarate <=> (S)-Malate. (S)-Malate <=> Fumarate + H2O (R01082, EC 4.2.1.2). Catalysed by fumarate hydratase, class I: TbgDal_III4940, TbgDal_XI5700.
(10) (S)-Malate <=> Oxaloacetate. (S)-Malate + NAD+ <=> Oxaloacetate + NADH + H+ (R00342, EC 1.1.1.37). Catalysed by malate dehydrogenase: TbgDal_XI12570; malate dehydrogenase: TbgDal_X18820, TbgDal_X3180, TbgDal_X3190.

Further reactions:
- Oxaloacetate => Phosphoenolpyruvate. ATP + Oxaloacetate <=> ADP + Phosphoenolpyruvate + CO2 (R00341, EC 4.1.1.49). Catalysed by phosphoenolpyruvate carboxykinase (ATP): TbgDal_II2340.

Compounds on the reference map, across all species:
Pyruvate; Acetyl-CoA; 2-Oxoglutarate; Oxaloacetate; Succinate; Thiamin diphosphate; Phosphoenolpyruvate; Succinyl-CoA; Fumarate; (S)-Malate; Citrate; Isocitrate; cis-Aconitate; 2-(alpha-Hydroxyethyl)thiamine diphosphate; Oxalosuccinate; 3-Carboxy-1-hydroxypropyl-ThPP; Enzyme N6-(lipoyl)lysine; Enzyme N6-(dihydrolipoyl)lysine; [Dihydrolipoyllysine-residue succinyltransferase] S-succinyldihydrolipoyllysine; [Dihydrolipoyllysine-residue acetyltransferase] S-acetyldihydrolipoyllysine

Modules complete in this genome:
- Citrate cycle, first carbon oxidation, oxaloacetate => 2-oxoglutarate (M00010)
- Gluconeogenesis, oxaloacetate => fructose-6P (M00003)
- Pyruvate oxidation, pyruvate => acetyl-CoA (M00307)

Related pathways:
- Glycolysis / Gluconeogenesis; Ascorbate and aldarate metabolism; Fatty acid biosynthesis; Fatty acid elongation; Fatty acid degradation; Oxidative phosphorylation; Arginine biosynthesis; Alanine, aspartate and glutamate metabolism; Valine, leucine and isoleucine degradation; Tyrosine metabolism; Glyoxylate and dicarboxylate metabolism
